One subsystem of filtered-Reactions.tbl (DriesClose/Validation-PaRMMoSaHN), a genome-scale metabolic model of an organism or community that the file does not name: 19 reactions and 1 gene.

1. Succinyl-CoA:acetyl-CoA C-acyltransferase, EC 2.3.1.9, 2.3.1.16
   CoA + 3-Oxoadipyl-CoA -> Acetyl-CoA + Succinyl-CoA  (cytosol)
   Genes: OCPOBL_18985

2. acetyl-CoA:propanoyl-CoA 2-C-acetyltransferase, EC 2.3.1.9, 2.3.1.16
   Acetyl-CoA + Propionyl-CoA <-> CoA + 2-Methylacetoacetyl-CoA  (cytosol)
   Genes: OCPOBL_18985

3. butanoyl-CoA:acetyl-CoA C-butanoyltransferase, EC 2.3.1.9, 2.3.1.16
   Acetyl-CoA + Butyryl-CoA <-> CoA + 3-Oxohexanoyl-CoA  (cytosol)
   Genes: OCPOBL_18985

4. Octanoyl-CoA:acetyl-CoA C-acyltransferase, EC 2.3.1.9, 2.3.1.16
   Acetyl-CoA + Octanoyl-CoA <-> CoA + 3-Oxodecanoyl-CoA  (cytosol)
   Genes: OCPOBL_18985

5. myristoyl-CoA:acetylCoA C-myristoyltransferase, EC 2.3.1.9, 2.3.1.16
   Acetyl-CoA + Myristoyl-CoA <-> CoA + 3-Oxopalmitoyl-CoA  (cytosol)
   Genes: OCPOBL_18985

6. Decanoyl-CoA:acetyl-CoA C-acyltransferase, EC 2.3.1.9, 2.3.1.16
   Acetyl-CoA + Decanoyl-CoA <-> CoA + 3-Oxododecanoyl-CoA  (cytosol)
   Genes: OCPOBL_18985

7. Hexanoyl-CoA:acetyl-CoA C-acyltransferase, EC 2.3.1.9, 2.3.1.16
   Acetyl-CoA + Hexanoyl-CoA <-> CoA + 3-Oxooctanoyl-CoA  (cytosol)
   Genes: OCPOBL_18985

8. rxn03796, EC 2.3.1.9, 2.3.1.16
   CoA + Benzoyl acetyl-CoA <-> H+ + Acetyl-CoA + Benzoyl-CoA  (cytosol)
   Genes: OCPOBL_18985

9. Acyl-CoA:acetyl-CoA C-acyltransferase, EC 2.3.1.9, 2.3.1.16
   Acetyl-CoA + Acyl-CoA <-> CoA + 3-Oxoacyl-CoA  (cytosol)
   Genes: OCPOBL_18985

10. Lauroyl-CoA:acetyl-CoA C-acyltransferase, EC 2.3.1.9, 2.3.1.16
   Acetyl-CoA + Lauroyl-CoA <-> CoA + 3-Oxotetradecanoyl-CoA  (cytosol)
   Genes: OCPOBL_18985

11. rxn07681, EC 2.3.1.9, 2.3.1.16
   Acetyl-CoA + OPC6-CoA <-> CoA + 3-Oxo-OPC8-CoA  (cytosol)
   Genes: OCPOBL_18985

12. rxn07685, EC 2.3.1.9, 2.3.1.16
   Acetyl-CoA + OPC4-CoA <-> CoA + 3-Oxo-OPC6-CoA  (cytosol)
   Genes: OCPOBL_18985

13. rxn07689, EC 2.3.1.9, 2.3.1.16
   Acetyl-CoA + (+)-7-Isojasmonic acid CoA <-> CoA + 3-Oxo-OPC4-CoA  (cytosol)
   Genes: OCPOBL_18985

14. rxn07727, EC 2.3.1.9, 2.3.1.16
   Acetyl-CoA + (4Z,7Z,10Z,13Z,16Z,19Z)-Docosahexaenoyl-CoA <-> CoA + (6Z,9Z,12Z,15Z,18Z,21Z)-3-Oxotetracosahexa-6,9,12,15,18,21-enoyl-CoA  (cytosol)
   Genes: OCPOBL_18985

15. rxn07743, EC 2.3.1.9, 2.3.1.16
   Acetyl-CoA + (4Z,7Z,10Z,13Z,16Z)-Docosapentaenoyl-CoA <-> CoA + (6Z,9Z,12Z,15Z,18Z)-3-Oxotetracosapenta-6,9,12,15,18-enoyl-CoA  (cytosol)
   Genes: OCPOBL_18985

16. 7-methyl-3-oxo-6-octenoyl-CoA:acetyl-CoA C-acyltransferase, EC 2.3.1.9, 2.3.1.16
   CoA + 7-Methyl-3-oxo-6-octenoyl-CoA <-> Acetyl-CoA + 5-Methylhex-4-enoyl-CoA  (cytosol)
   Genes: OCPOBL_18985

17. 3-methylcrotonyl-CoA:acetyl-CoA C-acyltransferase, EC 2.3.1.9, 2.3.1.16
   CoA + 5-Methyl-3-oxo-4-hexenoyl-CoA <-> H+ + Acetyl-CoA + Dimethylacryloyl-CoA  (cytosol)
   Genes: OCPOBL_18985

18. acetyl-CoA C-acyltransferase, putative / 3-ketoacyl-CoA thiolase, putative, EC 2.3.1.9, 2.3.1.16
   CoA + 3alpha,7alpha-Dihydroxy-5beta-24-oxocholestanoyl-CoA -> Propionyl-CoA + Chenodeoxyglycocholoyl-CoA  (cytosol)
   Genes: OCPOBL_18985

19. 3-ketoacyl-CoA thiolase, EC 2.3.1.9, 2.3.1.16
   CoA + 3-Oxostearoyl-CoA -> H+ + Acetyl-CoA + Palmitoyl-CoA  (cytosol)
   Genes: OCPOBL_18985

Subsystem: androstenedione degradation II (anaerobic)